One subsystem of AGORA2 Clostridium botulinum Ba4 str 657, a genome-scale metabolic model of Clostridium botulinum Ba4 str 657, version 2.01: 31 reactions and 25 genes.

- ATP + Cobinamide + proton ⇌ Adenosyl cobinamide + triphosphate(5-) in the cytosol. Cobinamide adenyltransferase (EC 2.5.1.17), encoded by CLJ_RS06315.
- Adenosyl cobinamide + ATP → Adenosyl cobinamide phosphate + ADP + proton in the cytosol. Adenosyl cobinamide kinase (EC 2.7.1.156), encoded by CLJ_RS06085.
- Adenosyl cobinamide phosphate + GTP + proton → Adenosine-GDP-cobinamide + Diphosphate in the cytosol. Adenosyl cobinamide phosphate guanyltransferase (EC 2.7.1.156), encoded by 515621.3.1192_35.peg.
- Adenosine-GDP-cobinamide + N1-(alpha-D-ribosyl)-5,6-dimethylbenzimidazole → Adenosylcobalamin + GMP + proton in the cytosol. Adenosylcobalamin 5-phosphate synthase (EC 3.1.3.73), encoded by 515621.3.1099_37.peg.
- Adenosyl cobinamide + GTP → Adenosyl cobinamide phosphate + GDP + proton in the cytosol. Adenosyl cobinamide kinase (GTP) (EC 2.7.1.156), encoded by CLJ_RS06085.
- S-Adenosyl-L-methionine + cobalt-precorrin 3 → S-Adenosyl-L-homocysteine + cobalt-precorrin 4 in the cytosol. precorrin-3B C17-methyltransferase (EC 2.1.1.131), encoded by 515621.3.1230_9.peg or 515621.3.1231_9.peg.
- S-Adenosyl-L-methionine + Precorrin 1 ⇌ S-Adenosyl-L-homocysteine + dihydrosirohydrochlorin in the cytosol. S adenosyl L methionine precorrin 1 C methyltransferase, encoded by CLJ_RS06150.
- S-Adenosyl-L-methionine + Uroporphyrinogen III ⇌ S-Adenosyl-L-homocysteine + proton + Precorrin 1 in the cytosol. S adenosyl L methionine uroporphyrinogen III C methyltransferase, encoded by CLJ_RS06150.
- S-Adenosyl-L-methionine + dihydrosirohydrochlorin → S-Adenosyl-L-homocysteine + proton + Precorrin 3 A in the cytosol. precorrin-2 C20-methyltransferase (EC 2.1.1.130), encoded by 515621.3.1228.peg.
- dihydrosirohydrochlorin + Nicotinamide adenine dinucleotide → proton + Nicotinamide adenine dinucleotide - reduced + sirohydrochlorin in the cytosol. sirohydrochlorin dehydrogenase (NAD) (EC 1.3.1.76, 2.1.1.107), encoded by 515621.3.1203_1.peg or 515621.3.1205_2.peg.
- Co2+ + sirohydrochlorin → cobalt-precorrin 2 + proton in the cytosol. sirohydrochlorin cobaltochelatase, irreversible (EC 4.99.1.3), encoded by 515621.3.1234_3.peg.
- Fe2+ + sirohydrochlorin → 3 proton + Siroheme in the cytosol. sirohydrochlorin ferrochelatase (EC 2.1.1.107, 1.3.1.76, 4.99.1.4), encoded by CLJ_RS06305.
- S-Adenosyl-L-methionine + Cobalt-precorrin-5b → S-Adenosyl-L-homocysteine + cobalt-precorrin 6 in the cytosol. Precorrin-5 C1-methyltransferase, step 2, encoded by 515621.3.1218_13.peg.
- cobalt-precorrin 6 + proton + Nicotinamide adenine dinucleotide phosphate - reduced → cobalt-dihydro-precorrin 6 + Nicotinamide adenine dinucleotide phosphate in the cytosol. precorrin-6A reductase (EC 1.3.1.54), encoded by 515621.3.1232_15.peg.
- 2 S-Adenosyl-L-methionine + cobalt-dihydro-precorrin 6 → 2 S-Adenosyl-L-homocysteine + Carbon dioxide + cobalt-precorrin 8 + proton in the cytosol. precorrin-6Y C5,15-methyltransferase (decarboxylating) (EC 2.1.1.132), encoded by 515621.3.1219_21.peg.
- cobalt-precorrin 8 ⇌ Cobyrinate in the cytosol. precorrin-8X methylmutase (EC 5.4.1.2), encoded by 515621.3.1210_24.peg.
- 2 ATP + Cobyrinate + 2 L-glutamine + Water → 2 ADP + Cob(II)yrinate a,c diamide + 2 L-glutamate + proton + Diphosphate in the cytosol. Cob(II)yrinate a,c-diamide synthase (glutamine-hydrolysing) (EC 6.3.1.-), encoded by 515621.3.1208_27.peg.
- 2 S-Adenosyl-L-methionine + Coproporphyrinogen III → 2 Carbon dioxide + 2 5-Deoxyadenosine + 2 L-methionine + Protoporphyrinogen IX in the cytosol. Oxygen Independent coproporphyrinogen-III oxidase (EC 1.3.99.22), no gene assigned.
- 3 Fumarate + Protoporphyrinogen IX → Protoporphyrin + 3 Succinate in the cytosol. protoporphyrinogen oxidase (anaerobic) (EC 1.3.3.4), no gene assigned.
- ATP + Cob(I)yrinate a,c diamide + proton → Adenosyl cobyrinate diamide + triphosphate(5-) in the cytosol. cob(I)yrinic acid a,c-diamide adenosyltransferase (EC 2.5.1.17), encoded by 515621.3.1236_29.peg or 515621.3.2524_31.peg.
- Adenosyl cobyrinate diamide + 4 ATP + 4 L-glutamine + 4 Water → adenosyl-cobyric acid + 4 ADP + 4 L-glutamate + 4 proton + 4 hydrogenphosphate in the cytosol. adenosylcobyric acid synthase (glutamine-hydrolysing) (EC 6.3.5.10), encoded by 515621.3.1197.peg.
- adenosyl-cobyric acid + 1-Aminopropan-2-ol + ATP → Adenosyl cobinamide + ADP + proton + hydrogenphosphate in the cytosol. adenosylcobinamide-phosphate synthase (EC 6.3.1.10), encoded by 515621.3.1192_35.peg.
- adenosyl-cobyric acid + D-1-Aminopropan-2-ol O-phosphate + ATP → Adenosyl cobinamide phosphate + ADP + proton + hydrogenphosphate in the cytosol. adenosylcobinamide-phosphate synthase (EC 6.3.1.10), encoded by 515621.3.1198_33.peg.
- S-Adenosyl-L-methionine + Precorrin 3B → S-Adenosyl-L-homocysteine + 3 proton + Precorrin 4 in the cytosol. precorrin-3B C17-methyltransferase (EC 2.1.1.131), encoded by 515621.3.1230_9.peg or 515621.3.1231_9.peg.
- S-Adenosyl-L-methionine + Precorrin 4 → S-Adenosyl-L-homocysteine + proton + Precorrin 5 in the cytosol. precorrin-4 C11-methyltransferase (EC 2.1.1.133), encoded by 515621.3.1229.peg.
- proton + Nicotinamide adenine dinucleotide phosphate - reduced + Precorrin 6A → Nicotinamide adenine dinucleotide phosphate + Precorrin 6B in the cytosol. precorrin-6A reductase (EC 1.3.1.54), encoded by 515621.3.1232_15.peg.
- 2 S-Adenosyl-L-methionine + Precorrin 6B → 2 S-Adenosyl-L-homocysteine + Carbon dioxide + 2 proton + Precorrin 8 in the cytosol. precorrin-6Y C5,15-methyltransferase (decarboxylating) (EC 2.1.1.132), encoded by 515621.3.1221_17.peg.
- proton + Precorrin 8 → Hydrogenobyrinate in the cytosol. precorrin-8X methylmutase (EC 5.4.1.2), encoded by 515621.3.1210_24.peg.
- 2 ATP + 2 L-glutamine + Water + Hydrogenobyrinate → 2 ADP + 2 L-glutamate + proton + Hydrogenobyrinate a,c diamide + Diphosphate in the cytosol. Hydrogenobyrinate  <=> Hydrogenobyrinate a,c diamide (EC 6.3.5.9, 6.3.5.11), encoded by 515621.3.1208_27.peg.
- N1-(5-Phospho-alpha-D-ribosyl)-5,6-dimethylbenzimidazole + Water → hydrogenphosphate + N1-(alpha-D-ribosyl)-5,6-dimethylbenzimidazole in the cytosol. alpha-ribazole 5-phosphate phosphatase (EC 3.1.3.-), encoded by CLJ_RS05630.
- proton + L-Threonine O-3-phosphate → D-1-Aminopropan-2-ol O-phosphate + Carbon dioxide in the cytosol. threonine-phosphate decarboxylase (EC 4.1.1.81), encoded by 515621.3.1199.peg.

Subsystem: Vitamin B12 metabolism